Sulfur relay system - Candidatus Portiera aleyrodidarum AF-CAI
KEGG pathway pli04122
Organism: Candidatus Portiera aleyrodidarum AF-CAI (Prokaryotes > Bacteria > other Gammaproteobacteria > Portiera)
The steps and any description are KEGG's general ones. This genome's genes are matched to them by orthology.
Class: Genetic Information Processing > Folding, sorting and degradation

[Interactions and regulation (reference wiring, genes placed by orthology)]
- tusE activates mnmA by binding.

[Genes]
- mnmA (PLF_183): tRNA-specific 2-thiouridylase MnmA [K00566; EC 2.8.1.13]
- tusE (PLF_054): tRNA 2-thiouridine synthesizing protein E [K11179; EC 2.8.1.-]
